A KEGG organism pathway
Organism: Xanthomonas sp. GW (Prokaryotes > Bacteria > other Gammaproteobacteria > Xanthomonas)
Projected from a reference pathway through KEGG orthologs, so not all of it need apply to this organism.

## Genes
  HEP73_00801: beta-galactosidase [K01190; EC 3.2.1.23]
  HEP73_02940: beta-galactosidase [K01190; EC 3.2.1.23]
  HEP73_02999: hypothetical protein [K01190; EC 3.2.1.23]
  HEP73_04352: beta-galactosidase [K01190; EC 3.2.1.23]
  HEP73_01267: beta-hexosaminidase [K12373; EC 3.2.1.52]
  HEP73_01266: beta-mannosidase [K01192; EC 3.2.1.25]
  HEP73_01269: alpha-L-fucosidase [K01206; EC 3.2.1.51]
  HEP73_03004: alpha-L-fucosidase [K01206; EC 3.2.1.51]
  HEP73_02479: alpha/beta hydrolase [K15923; EC 3.2.1.51]
  HEP73_01223: N(4)-(beta-N-acetylglucosaminyl)-L-asparaginase [K01444; EC 3.5.1.26]

This pathway is Other glycan degradation - Xanthomonas sp. GW.
KEGG pathway xag00511
Class: Metabolism > Glycan biosynthesis and metabolism
